# Cardiolipin Biosynthesis CL(18:3(9Z,12Z,15Z)/22:0/22:0/22:1(13Z)) (SMP0082160, PW083176)

Organism: Arabidopsis thaliana
Category: Metabolite Pathway / Metabolic

## Summary
Cardiolipin (CL) is an important component of the inner mitochondrial membrane, and it is essential for the optimal function of numerous enzymes that are involved in mitochondrial energy metabolism (Wikipedia). Cardiolipin biosynthesis occurs mainly in the mitochondria. All membrane-localized enzymes are coloured dark green in the image. First, dihydroxyacetone phosphate (or glycerone phosphate) from glycolysis is used by the chloroplastic enzyme glycerol-3-phosphate dehydrogenase [NAD(+)] to synthesize sn-glycerol 3-phosphate. Second, the mitochondrial enzyme glycerol-3-phosphate acyltransferase esterifies an acyl-group to the sn-1 position of sn-glycerol 3-phosphate to form 1-acyl-sn-glycerol 3-phosphate (lysophosphatidic acid or LPA). Third, the enzyme 1-acyl-sn-glycerol-3-phosphate acyltransferase converts LPA into phosphatidic acid (PA or 1,2-diacyl-sn-glycerol 3-phosphate) by esterifying an acyl-group to the sn-2 position of the glycerol backbone. PA is then transferred to the inner mitochondrial membrane to continue cardiolipin synthesis. Fourth, magnesium-dependent phosphatidate cytidylyltransferase catalyzes the conversion of PA into CDP-diacylglycerol. Fifth, CDP-diacylglycerol--glycerol-3-phosphate 3-phosphatidyltransferase synthesizes phosphatidylglycerophosphate (PGP). Sixth, phosphatidylglycerophosphatase and protein-tyrosine phosphatase dephosphorylates PGP to form phosphatidylglycerol (PG). Last, cardiolipin synthase catalyzes the synthesis of cardiolipin by transferring a phosphatidyl group from a second CDP-diacylglycerol to PG. It requires a divalent metal cation cofactor.

## Proteins
Cardiolipin synthase (CMP-forming), mitochondrial (CLS, Q93YW7); Phosphatidate cytidylyltransferase 1 (CDS1, O04928); 1-acyl-sn-glycerol-3-phosphate acyltransferase 3 (LPAT3, Q9SYC8); Putative dual specificity protein phosphatase DSP8 (AT2G35680, Q9ZQP1); glycerol-3-phosphate acyltransferase 1 (GPAT1, Q9SHJ5); CDP-diacylglycerol--glycerol-3-phosphate 3-phosphatidyltransferase 1, chloroplastic (PGP1, O80952); Glycerol-3-phosphate dehydrogenase [NAD(+)] 1, chloroplastic (DHAPRD, Q9SCX9)

## Metabolites
CDP-DG(18:3(9Z,12Z,15Z)/22:0); CDP-DG(22:0/22:1(13Z)); CL(18:3(9Z,12Z,15Z)/22:0/22:0/22:1(13Z)); Coenzyme A; Cytidine monophosphate; Cytidine triphosphate; Dihydroxyacetone phosphate; Docosanoyl-CoA; Glycerol 3-phosphate; Hydrogen Ion; LPA(18:3(9Z,12Z,15Z)/0:0); NAD; NADH; PA(18:3(9Z,12Z,15Z)/22:0); PG(18:3(9Z,12Z,15Z)/22:0); PGP(18:3(9Z,12Z,15Z)/22:0); Phosphate; Pyrophosphate; Water; alpha-Linolenoyl-CoA

## Reactions and transport
1. NADH + Dihydroxyacetone phosphate + Hydrogen Ion => NAD + Glycerol 3-phosphate; catalysed by Glycerol-3-phosphate dehydrogenase [NAD(+)], chloroplastic (DHAPRD)
2. alpha-Linolenoyl-CoA + Glycerol 3-phosphate => Coenzyme A + LPA(18:3(9Z,12Z,15Z)/0:0); catalysed by glycerol-3-phosphate acyltransferase 1 (GPAT1)
3. Docosanoyl-CoA + LPA(18:3(9Z,12Z,15Z)/0:0) => Coenzyme A + PA(18:3(9Z,12Z,15Z)/22:0); catalysed by 1-acyl-sn-glycerol-3-phosphate acyltransferase 3 (LPAT3)
4. Transport: PA(18:3(9Z,12Z,15Z)/22:0) [Mitochondrial Outer Membrane] => PA(18:3(9Z,12Z,15Z)/22:0) [Mitochondrial Inner Membrane]
5. Cytidine triphosphate + PA(18:3(9Z,12Z,15Z)/22:0) => CDP-DG(18:3(9Z,12Z,15Z)/22:0) + Pyrophosphate; catalysed by Phosphatidate cytidylyltransferase 1 (CDS1); EC 2.7.7.41
6. CDP-DG(18:3(9Z,12Z,15Z)/22:0) + Glycerol 3-phosphate => Cytidine monophosphate + PGP(18:3(9Z,12Z,15Z)/22:0); catalysed by CDP-diacylglycerol--glycerol-3-phosphate 3-phosphatidyltransferase 1, chloroplastic (PGP1); EC 2.7.8.5
7. Water + PGP(18:3(9Z,12Z,15Z)/22:0) => PG(18:3(9Z,12Z,15Z)/22:0) + Phosphate; catalysed by Putative dual specificity protein phosphatase DSP8 (AT2G35680)
8. PG(18:3(9Z,12Z,15Z)/22:0) + CDP-DG(22:0/22:1(13Z)) => Cytidine monophosphate + CL(18:3(9Z,12Z,15Z)/22:0/22:0/22:1(13Z)); catalysed by Cardiolipin synthase (CMP-forming), mitochondrial (CLS)

## Linked pathways
Glycolysis via Dihydroxyacetone phosphate

## References
PMID 22409430, PMID 22303259, PMID 9628582, PMID 27862469, PMID 14593172, PMID 12897259, PMID 11130712, PMID 14993207, PMID 9085581, PMID 12068104, PMID 10617197